# Cardiolipin Biosynthesis CL(14:0/16:0/16:0/18:2(9Z,12Z)) (PW201375)

Organism: Homo sapiens
Category: Metabolic

## Reactions among these elements
1. Dihydroxyacetone phosphate + NADH => Glycerol 3-phosphate + NAD; catalyst: Glycerol-3-phosphate dehydrogenase [NAD(+)], cytoplasmic (GPD1)
2. CDP-DG(14:0/16:0) + Glycerol 3-phosphate => PGP(14:0/16:0) + Cytidine monophosphate; catalyst: CDP-diacylglycerol--glycerol-3-phosphate 3-phosphatidyltransferase, mitochondrial
3. Tetradecanoyl-CoA  + Glycerol 3-phosphate => Coenzyme A + LysoPA(14:0/0:0); catalyst: Glycerol-3-phosphate acyltransferase (GPAM), glycerol-3-phosphate acyltransferase

## Proteins
Glycerol-3-phosphate dehydrogenase [NAD(+)], cytoplasmic (GPD1, P21695); 1-Acyl-sn-glycerol-3-phosphate acyltransferase epsilon (AGPAT5, Q9NUQ2); Phosphatidate cytidylyltransferase 2 (CDS2, O95674); CDP-diacylglycerol--glycerol-3-phosphate 3-phosphatidyltransferase, mitochondrial (PGS1, Q32NB8); Phosphatidylglycerophosphatase and protein-tyrosine phosphatase 1 (PTPMT1, Q8WUK0); Cardiolipin synthase (CRLS1, Q9UJA2); Glycerol-3-phosphate acyltransferase

## Genes in the diagram
GPAM

## Metabolites
CDP-DG(14:0/16:0); CDP-DG(16:0/18:2(9Z,12Z)); CL(14:0/16:0/16:0/18:2(9Z,12Z)); Coenzyme A; Cytidine monophosphate; Cytidine triphosphate; Dihydroxyacetone phosphate; Glycerol 3-phosphate; Hydrogen Ion; LysoPA(14:0/0:0); NAD; NADH; PA(14:0/16:0); PG(16:0/16:0); PGP(14:0/16:0); Phosphate; Pyrophosphate; Tetradecanoyl-CoA ; Water

## Description
Cardiolipin (CL) is an important component of the inner mitochondrial membrane where it constitutes about 20% of the total lipid composition. It is essential for the optimal function of numerous enzymes that are involved in mitochondrial energy metabolism (Wikipedia). Cardiolipin biosynthesis occurs mainly in the mitochondria, but there also exists an alternative synthesis route for CDP-diacylglycerol that takes place in the endoplasmic reticulum. This second route may supplement this pathway. All membrane-localized enzymes are coloured dark green in the image. First, dihydroxyacetone phosphate (or glycerone phosphate) from glycolysis is used by the cytosolic enzyme glycerol-3-phosphate dehydrogenase [NAD(+)] to synthesize sn-glycerol 3-phosphate. Second, the mitochondrial outer membrane enzyme glycerol-3-phosphate acyltransferase esterifies an acyl-group to the sn-1 position of sn-glycerol 3-phosphate to form 1-acyl-sn-glycerol 3-phosphate (lysophosphatidic acid or LPA). Third, the enzyme 1-acyl-sn-glycerol-3-phosphate acyltransferase converts LPA into phosphatidic acid (PA or 1,2-diacyl-sn-glycerol 3-phosphate) by esterifying an acyl-group to the sn-2 position of the glycerol backbone. PA is then transferred to the inner mitochondrial membrane to continue cardiolipin synthesis. Fourth, magnesium-dependent phosphatidate cytidylyltransferase catalyzes the conversion of PA into CDP-diacylglycerol. Fifth, CDP-diacylglycerol--glycerol-3-phosphate 3-phosphatidyltransferase synthesizes phosphatidylglycerophosphate (PGP). Sixth, phosphatidylglycerophosphatase and protein-tyrosine phosphatase dephosphorylates PGP to form phosphatidylglycerol (PG). Last, cardiolipin synthase catalyzes the synthesis of cardiolipin by transferring a phosphatidyl group from a second CDP-diacylglycerol to PG. It requires a divalent metal cation cofactor.

## References
PMID 16678169, PMID 21173190, PMID 22409430, PMID 16460752